Biosynthesis of various antibiotics - Staphylococcus epidermidis PM221
KEGG pathway sepp00998
Organism: Staphylococcus epidermidis PM221 (Prokaryotes > Bacteria > Bacilli > Staphylococcus)
The steps and any description are KEGG's general ones. This genome's genes are matched to them by orthology.
Class: Metabolism > Biosynthesis of other secondary metabolites

## Reactions
Anthraniloyl-CoA => 2-Methylquinolin-4-ol. Anthraniloyl-CoA + 2 Malonyl-CoA <=> 2-Methylquinolin-4-ol + 3 CO2 + 3 CoA (R12049, EC 2.3.1.-). Catalysed by acyl carrier protein: SEB_00887.
